One subsystem of AGORA2 Bacteroides vulgatus dnLKV7, a genome-scale metabolic model of Bacteroides vulgatus dnLKV7, version 2.01: 12 reactions and 11 genes.

1. S-Adenosyl-L-methionine:zymosterol C-methyltransferase
   S-Adenosyl-L-methionine + zymosterol <=> S-Adenosyl-L-homocysteine + Fecosterol + H+  (cytosol)
   Genes: WP_005845867.1 or C800_RS08750

2. S-Adenosyl-L-methionine: Cycloartenol Methyltransferase
   S-Adenosyl-L-methionine + Cycloartenol <=> 24-Methylenecycloartanol + S-Adenosyl-L-homocysteine + H+  (cytosol)
   Genes: C800_RS08750 or WP_005845867.1

3. S-adenosyl-L-methionine:16-methoxy-2,3-dihydro-3-hydroxytabersonine N-methyltransferase
   16-Methoxy-2,3-dihydro-3-hydroxytabersonine + S-Adenosyl-L-methionine <=> S-Adenosyl-L-homocysteine + Deacetoxyvindoline + H+  (cytosol)
   Genes: C800_RS16535 or WP_005843276.1

4. 4-Methylumbelliferyl-acetate acylhydrolase
   4-Methylumbelliferyl acetate + H2O <=> Acetate + H+ + Hymecromone  (cytosol)
   Genes: C800_RS18190

5. (R)-mandelate:NAD+ 2-oxidoreductase
   NAD+ + (R)-Mandelate <=> Benzoylformate + H+ + NADH  (cytosol)
   Genes: WP_005853694.1 or C800_RS09000

6. (R)-(+)-Citronellal:NAD+ Oxidoreductase
   H2O + NAD+ + (R)-(+)-Citronellal <=> Citronellate + 2 H+ + NADH  (cytosol)
   Genes: WP_005853694.1 or C800_RS09000

7. (S)-(-)-Citronellal:NAD+ Oxidoreductase
   H2O + NAD+ + (S)-3,7-Dimethyloct-6-enal <=> Citronellate + 2 H+ + NADH  (cytosol)
   Genes: C800_RS09000 or WP_005853694.1

8. thiomorpholine-3-carboxylate:NADP+ 5,6-oxidoreductase
   NADP+ + Thiomorpholine 3-carboxylate <=> 3,4-Dehydrothiomorpholine-3-carboxylate + H+ + NADPH  (cytosol)
   Genes: WP_008664967.1

9. thiomorpholine-3-carboxylate:NAD+ 5,6-oxidoreductase
   NAD+ + Thiomorpholine 3-carboxylate <=> 3,4-Dehydrothiomorpholine-3-carboxylate + H+ + NADH  (cytosol)
   Genes: WP_008664967.1

10. UDPglucose:gibberellin 2-O-beta-D-glucosyltransferase
   Gibberellin 3 + UDPglucose <=> Gibberellin 2-O-beta-D-glucoside + H+ + UDP  (cytosol)
   Genes: C800_RS06160

11. violaxanthin-neoxanthin isomerase (epoxide-opening)
   Violaxanthin <=> Neoxanthin  (cytosol)
   Genes: C800_RS08050 or C800_RS10890

12. violaxanthin-neoxanthin isomerase (epoxide-opening)
   9-cis-Neoxanthin <=> 9-cis-Violaxanthin  (cytosol)
   Genes: C800_RS08050 or C800_RS10890

Subsystem: Flavonoid, isoflavonoid, and polyphenol metabolism